One subsystem of Path2Models BMID000000142010, a genome-scale metabolic model of Rhizobium etli (strain CIAT 652): 24 reactions and 39 genes.
The model assigns no subsystems; reactions are grouped by the KEGG pathway of their KEGG reaction, so a group may be only a fragment of its pathway. Arrows are two-way because the pipeline did not curate directions.

1. R03898, EC 4.2.1.35
   H2O + citraconate(2-) ⇌ D-erythro-3-methylmalate(2-)  (intracellular)
   Genes: RHECIAT_CH0004247 or RHECIAT_CH0004381

2. (2R,3S)-3-methylmalate:NAD+ oxidoreductase, EC 1.1.1.85, 1.1.1.n5
   NADH(2-) + CO(2) + 2-oxobutanoate ⇌ D-erythro-3-methylmalate(2-) + NAD(+)  (intracellular)
   Genes: RHECIAT_CH0004383

3. 3-Isopropylmalate:NAD+ oxidoreductase, EC 1.1.1.85
   H(+) + NADH(2-) + (2S)-2-isopropyl-3-oxosuccinate(2-) ⇌ NAD(+) + (2R,3S)-3-isopropylmalate(2-)  (intracellular)
   Genes: RHECIAT_CH0004383 or MetaCyc_GH4T_4382_MONOMER

4. 3-Isopropylmalate hydro-lyase, EC 4.2.1.33
   (2R,3S)-3-isopropylmalate(2-) ⇌ 2-isopropylmaleate(2-) + H2O  (intracellular)
   Genes: RHECIAT_CH0004247 or RHECIAT_CH0004381 or MetaCyc_GH4T_4246_MONOMER or MetaCyc_GH4T_4380_MONOMER

5. 2-Isopropylmalate hydro-lyase, EC 4.2.1.33
   (2S)-2-isopropylmalate(2-) ⇌ 2-isopropylmaleate(2-) + H2O  (intracellular)
   Genes: RHECIAT_CH0004247 or RHECIAT_CH0004381 or MetaCyc_GH4T_4246_MONOMER or MetaCyc_GH4T_4380_MONOMER

6. L-leucine:NAD+ oxidoreductase (deaminating), EC 1.4.1.9
   H(+) + NADH(2-) + NH4(+) + 4-methyl-2-oxopentanoate ⇌ L-leucine zwitterion + H2O + NAD(+)  (intracellular)
   Genes: RHECIAT_CH0001281 or RHECIAT_CH0002874 or RHECIAT_PC0000782

7. L-Leucine:2-oxoglutarate aminotransferase, EC 2.6.1.42, 2.6.1.6, 2.6.1.67
   4-methyl-2-oxopentanoate + L-glutamate ⇌ L-leucine zwitterion + 2-oxoglutarate  (intracellular)
   Genes: RHECIAT_CH0001281 or RHECIAT_CH0002874 or RHECIAT_PC0000782 or MetaCyc_GH4T_5200_MONOMER or MetaCyc_GH4T_1280_MONOMER or MetaCyc_GH4T_2873_MONOMER

8. L-Valine:2-oxoglutarate aminotransferase, EC 2.6.1.42, 2.6.1.6
   3-methyl-2-oxobutanoate + L-glutamate ⇌ L-valine zwitterion + 2-oxoglutarate  (intracellular)
   Genes: RHECIAT_CH0001281 or RHECIAT_CH0002874 or RHECIAT_PC0000782 or MetaCyc_GH4T_5200_MONOMER or MetaCyc_GH4T_1280_MONOMER or MetaCyc_GH4T_2873_MONOMER

9. L-Isoleucine:2-oxoglutarate aminotransferase, EC 2.6.1.42, 2.6.1.67
   2-oxoglutarate + L-isoleucine zwitterion ⇌ (S)-3-methyl-2-oxovalerate + L-glutamate  (intracellular)
   Genes: RHECIAT_CH0001281 or RHECIAT_CH0002874 or RHECIAT_PC0000782 or MetaCyc_GH4T_5200_MONOMER or MetaCyc_GH4T_1280_MONOMER or MetaCyc_GH4T_2873_MONOMER

10. (R)-2,3-Dihydroxy-3-methylpentanoate hydro-lyase, EC 4.2.1.9
   H2O + (S)-3-methyl-2-oxovalerate ⇌ (2R,3R)-2,3-dihydroxy-3-methylpentanoate  (intracellular)
   Genes: RHECIAT_CH0001779 or RHECIAT_CH0003382 or MetaCyc_GH4T_1778_MONOMER or MetaCyc_GH4T_3381_MONOMER

11. (R)-2,3-Dihydroxy-3-methylpentanoate:NADP+ oxidoreductase (isomerizing), EC 1.1.1.86
   H(+) + (R)-3-hydroxy-3-methyl-2-oxopentanoate + NADPH ⇌ (2R,3R)-2,3-dihydroxy-3-methylpentanoate + NADP(+)  (intracellular)
   Genes: RHECIAT_CH0002884

12. (R)-2,3-Dihydroxy-3-methylbutanoate:NADP+ oxidoreductase (isomerizing), EC 1.1.1.86
   H(+) + 3-hydroxy-3-methyl-2-oxobutanoate + NADPH ⇌ NADP(+) + 2,3-dihydroxy-3-methylbutanoate  (intracellular)
   Genes: RHECIAT_CH0002884

13. 2,3-Dihydroxy-3-methylbutanoate hydro-lyase, EC 4.2.1.9
   2,3-dihydroxy-3-methylbutanoate ⇌ H2O + 3-methyl-2-oxobutanoate  (intracellular)
   Genes: RHECIAT_CH0001779 or RHECIAT_CH0003382 or MetaCyc_GH4T_1778_MONOMER or MetaCyc_GH4T_3381_MONOMER

14. acetyl-CoA:3-methyl-2-oxobutanoate C-acetyltransferase (thioester-hydrolysing, carboxymethyl-forming), EC 2.3.3.13, 4.1.3.12
   H2O + acetyl-CoA(4-) + 3-methyl-2-oxobutanoate ⇌ H(+) + CoA + (2S)-2-isopropylmalate(2-)  (intracellular)
   Genes: RHECIAT_CH0001489 or RHECIAT_CH0003224 or MetaCyc_GH4T_1488_MONOMER or MetaCyc_GH4T_3223_MONOMER

15. L-Valine:pyruvate aminotransferase, EC 2.6.1.66
   3-methyl-2-oxobutanoate + L-alanine zwitterion ⇌ L-valine zwitterion + pyruvate  (intracellular)
   Genes: RHECIAT_CH0001281 or RHECIAT_CH0002874 or RHECIAT_PC0000782

16. pyruvate:2-oxobutanoate acetaldehydetransferase (decarboxylating), EC 2.2.1.6, 4.1.3.18
   H(+) + 2-oxobutanoate + pyruvate ⇌ (S)-2-hydroxy-2-ethyl-3-oxobutanoate + CO(2)  (intracellular)
   Genes: RHECIAT_CH0002929 or RHECIAT_CH0002930 or RHECIAT_CH0003030 or RHECIAT_PC0000467 or RHECIAT_PC0000803 or MetaCyc_GH4T_1439_MONOMER or MetaCyc_GH4T_5221_MONOMER or MetaCyc_GH4T_2928_MONOMER or MetaCyc_GH4T_2929_MONOMER or MetaCyc_GH4T_3029_MONOMER

17. (S)-2-Aceto-2-hydroxybutanoate:NADP+ oxidoreductase (isomerizing), EC 1.1.1.86, 5.4.99.3
   (S)-2-hydroxy-2-ethyl-3-oxobutanoate ⇌ (R)-3-hydroxy-3-methyl-2-oxopentanoate  (intracellular)
   Genes: RHECIAT_CH0002884

18. pyruvate:pyruvate acetaldehydetransferase (decarboxylating), EC 2.2.1.6, 4.1.3.18
   H(+) + 2 pyruvate ⇌ CO(2) + 2-acetyllactate  (intracellular)
   Genes: RHECIAT_CH0002929 or RHECIAT_CH0002930 or RHECIAT_CH0003030 or RHECIAT_PC0000467 or RHECIAT_PC0000803 or MetaCyc_GH4T_1439_MONOMER or MetaCyc_GH4T_5221_MONOMER or MetaCyc_GH4T_2928_MONOMER or MetaCyc_GH4T_2929_MONOMER or MetaCyc_GH4T_3029_MONOMER

19. 2-Acetolactate methylmutase, EC 1.1.1.86, 5.4.99.3
   3-hydroxy-3-methyl-2-oxobutanoate ⇌ 2-acetyllactate  (intracellular)
   Genes: RHECIAT_CH0002884

20. R01652, EC 1.1.1.85
   H(+) + (2S)-2-isopropyl-3-oxosuccinate(2-) ⇌ CO(2) + 4-methyl-2-oxopentanoate  (intracellular)
   Genes: RHECIAT_CH0004383

21. L-Valine:NAD+ oxidoreductase(deaminating), EC 1.4.1.23, 1.4.1.9
   H(+) + NADH(2-) + NH4(+) + 3-methyl-2-oxobutanoate ⇌ L-valine zwitterion + H2O + NAD(+)  (intracellular)
   Genes: RHECIAT_CH0001281 or RHECIAT_CH0002874 or RHECIAT_PC0000782

22. L-Isoleucine:NAD+ oxidoreductase(deaminating), EC 1.4.1.9
   H2O + L-isoleucine zwitterion + NAD(+) ⇌ H(+) + NADH(2-) + NH4(+) + (S)-3-methyl-2-oxovalerate  (intracellular)
   Genes: RHECIAT_CH0001281 or RHECIAT_CH0002874 or RHECIAT_PC0000782

23. L-threonine ammonia-lyase (2-oxobutanoate-forming), EC 4.3.1.19
   NH4(+) + 2-oxobutanoate ⇌ L-threonine zwitterion  (intracellular)
   Genes: RHECIAT_CH0001846 or RHECIAT_CH0003787 or RHECIAT_PC0000376 or MetaCyc_GH4T_5237_MONOMER or MetaCyc_GH4T_4794_MONOMER or MetaCyc_GH4T_1845_MONOMER or MetaCyc_GH4T_3786_MONOMER or MetaCyc_GH4T_4381_MONOMER

24. (R)-2-Methylmalate hydro-lyase, EC 4.2.1.35
   H2O + citraconate(2-) ⇌ D-citramalate(2-)  (intracellular)
   Genes: RHECIAT_CH0004247 or RHECIAT_CH0004381

Subsystem: Valine, leucine and isoleucine biosynthesis